SwL1_transposed_filled_constrained (YahyaFarooqi/AntiGEM): Threonine and Lysine Metabolism
Organism: Bacillus subtilis subsp. subtilis str. 168
9 reactions and 11 genes.
The model file names no subsystems; reactions are grouped by the subsystem or pathway that their identifiers have in BiGG, VMH, KEGG or MetaCyc, so a group may be only a fragment of its pathway.

- L-Aspartate + ATP => 4-Phospho-L-aspartate + ADP in the cytosol. Aspartate kinase (EC 2.7.2.4), encoded by dapG or lysCA or thrD.
- 4-Phospho-L-aspartate + H+ + NADPH => L-Aspartate 4-semialdehyde + NADP+ + Phosphate in the cytosol. Aspartate-semialdehyde dehydrogenase (EC 1.2.1.11), encoded by asd.
- L-Aspartate 4-semialdehyde + Pyruvate => 2,3-Dihydrodipicolinate + 2 H2O + H+ in the cytosol. Dihydrodipicolinate synthase, encoded by dapA.
- 2,3-Dihydrodipicolinate + H+ + NADPH => NADP+ + 2,3,4,5-Tetrahydrodipicolinate in the cytosol. Dihydrodipicolinate reductase (NADPH) (EC 1.3.1.26), encoded by dapB.
- L-Aspartate 4-semialdehyde + H+ + NADPH => L-Homoserine + NADP+ in the cytosol. Homoserine dehydrogenase (NADPH) (EC 1.1.1.3), encoded by hom.
- ATP + L-Homoserine => ADP + H+ + O-Phospho-L-homoserine in the cytosol. Homoserine kinase (EC 2.7.1.39), encoded by thrB.
- H2O + O-Phospho-L-homoserine => Phosphate + L-Threonine in the cytosol. Threonine synthase (EC 4.2.3.1), encoded by thrC.
- LL-2,6-Diaminoheptanedioate => Meso-2,6-Diaminoheptanedioate in the cytosol. Diaminopimelate epimerase (EC 5.1.1.7), encoded by dapF.
- Meso-2,6-Diaminoheptanedioate + H+ => CO2 + L-Lysine in the cytosol. Diaminopimelate decarboxylase (EC 4.1.1.20), encoded by lysA.

Genes: asd, dapG, lysCA, thrD, lysA, dapF, dapB, dapA, hom, thrB, thrC